Path2Models BMID000000142615: Novobiocin biosynthesis
Organism: Eubacterium rectale M104/1
2 reactions and 3 genes.
The model assigns no subsystems; reactions are grouped by the KEGG pathway of their KEGG reaction, so a group may be only a fragment of its pathway. Arrows are two-way because the pipeline did not curate directions.

1. L-tyrosine:2-oxoglutarate aminotransferase, EC 2.6.1.1, 2.6.1.5, 2.6.1.57, 2.6.1.9
   2-oxoglutarate + L-tyrosine zwitterion ⇌ 3-(4-hydroxyphenyl)pyruvate + L-glutamate  (intracellular)
   Genes: ERE_24010 or ERE_17790

2. Prephenate:NAD+ oxidoreductase(decarboxylating), EC 1.3.1.12, 1.3.1.43, 1.3.1.52
   prephenate + NAD(+) ⇌ NADH(2-) + CO(2) + 3-(4-hydroxyphenyl)pyruvate  (intracellular)
   Genes: ERE_32190

Genes: ERE_24010, ERE_17790, ERE_32190